Anaplerotic Reactions in Sphingomonas wittichii YR128
Subsystem of EMBL GEMs Sphingomonas wittichii YR128, a genome-scale metabolic model of Sphingomonas wittichii YR128. It holds 7 reactions and 9 genes.
The model file names no subsystems; reactions are grouped by the subsystem or pathway that their identifiers have in BiGG, VMH, KEGG or MetaCyc, so a group may be only a fragment of its pathway.

1. Isocitrate lyase (ICL), EC 4.1.3.1
   Isocitrate => Glyoxylate + Succinate  (cytosol)
   Genes: WP_037526136.1

2. Malate synthase (MALS), EC 2.3.3.9
   Acetyl-CoA + Glyoxylate + H2O => Coenzyme A + H+ + L-Malate  (cytosol)
   Genes: WP_037524428.1

3. Malic enzyme (NADP) (ME2), EC 1.1.1.40
   L-Malate + Nicotinamide adenine dinucleotide phosphate => CO2 + Nicotinamide adenine dinucleotide phosphate - reduced + Pyruvate  (cytosol)
   Genes: WP_037525015.1

4. Inorganic diphosphatase (PPA), EC 3.6.1.1
   H2O + Diphosphate => H+ + 2 Phosphate  (cytosol)
   Genes: WP_037524982.1 or WP_037526331.1 or WP_037527576.1 or WP_037529453.1

5. Inorganic triphosphatase (PPA2), EC 3.6.1.25
   H2O + Inorganic triphosphate => H+ + Phosphate + Diphosphate  (cytosol)
   Genes: WP_037527576.1 or WP_037529453.1

6. Phosphoenolpyruvate carboxylase (PPC), EC 4.1.1.31
   CO2 + H2O + Phosphoenolpyruvate => H+ + Oxaloacetate + Phosphate  (cytosol)
   Genes: WP_037527873.1

7. Phosphoenolpyruvate carboxykinase (PPCK), EC 4.1.1.49
   ATP + Oxaloacetate => ADP + CO2 + Phosphoenolpyruvate  (cytosol)
   Genes: WP_037525969.1

Genes: WP_037526136.1, WP_037524428.1, WP_037525015.1, WP_037524982.1, WP_037526331.1, WP_037527576.1, WP_037529453.1, WP_037527873.1, WP_037525969.1